Glycerolipid metabolism in an organism or community that the file does not name
Subsystem of heat_YPD_2 (sysyboom/iCNG99), a genome-scale metabolic model of an organism or community that the file does not name. It holds 27 reactions.
The model file names no subsystems; reactions are grouped by the subsystem or pathway that their identifiers have in BiGG, VMH, KEGG or MetaCyc, so a group may be only a fragment of its pathway.

1. UDP-sulfoquinovose:diacylglycerol alpha-D-sulfoquinovosyltransferase (R06867_p)
   UDP-6-sulfoquinovose + H+ + 1,2-Diacyl-sn-glycerol => UDP + SQDG  (compartment p)

2. D-Glyceraldehyde:NAD+ oxidoreductase (R01752_m)
   NAD + H2O + D-Glyceraldehyde => NADH + 2 H+ + Glycerate  (mitochondrion)

3. Phospholipid:1,2-diacyl-sn-glycerol O-acyltransferase (R05333_g)
   Phospholipid + 1,2-Diacyl-sn-glycerol => Triglyceride + Lysophospholipid  (Golgi apparatus)

4. acyl-CoA:sn-glycerol-3-phosphate 1-O-acyltransferase (R00851_er)
   Glycerol-3-phosphate + Acyl-CoA => 4 H+ + CoA + 1-Acyl-sn-glycerol 3-phosphate  (er)

5. 1-acylglycerol-3-phosphate O-acyltransferase (R02241_er)
   Acyl-CoA + 1-Acyl-sn-glycerol 3-phosphate => 1,2-diacyl-sn-glycerol 3-phosphate + 6 H+ + CoA  (er)

6. Glycerol-ester acylhydrolase (R01351_p)
   H2O + Glyceride => Glycerol + Fatty acid  (compartment p)

7. Glycerol:NADP+ oxidoreductase (R01041_p)
   NADP + Glycerol => NADPH + H+ + D-Glyceraldehyde  (compartment p)

8. 1-acylglycerol-3-phosphate O-acyltransferase (R02241_c)
   Acyl-CoA + 1-Acyl-sn-glycerol 3-phosphate => 1,2-diacyl-sn-glycerol 3-phosphate + 6 H+ + CoA  (cytosol)

9. 1,2-Diacyl-sn-glycerol 3-phosphate phosphohydrolase (R02239_c)
   1,2-diacyl-sn-glycerol 3-phosphate + H2O => Phosphate + 2 H+ + 1,2-Diacyl-sn-glycerol  (cytosol)

10. rxn06145 (R02251_c)
   Acyl-CoA + 1,2-Diacyl-sn-glycerol => Triglyceride + 6 H+ + CoA  (cytosol)

11. Triacylglycerol acylhydrolase (R02250_c)
   Triglyceride + H2O => Fatty acid + 1,2-Diacyl-sn-glycerol  (cytosol)

12. 1,2-Diacyl-sn-glycerol acylhydrolase (R02687_c)
   H2O + 1,2-Diacyl-sn-glycerol => Fatty acid + Glyceride  (cytosol)

13. Acyl-CoA:2-acylglycerol O-acyltransferase (R03755_c)
   Acyl-CoA + Glyceride => 6 H+ + CoA + 1,2-Diacyl-sn-glycerol  (cytosol)

14. Glycerol-ester acylhydrolase (R01351_c)
   H2O + Glyceride => Glycerol + Fatty acid  (cytosol)

15. Glycerol:NADP+ oxidoreductase (R01041_c)
   NADP + Glycerol => NADPH + H+ + D-Glyceraldehyde  (cytosol)

16. D-Glyceraldehyde:NAD+ oxidoreductase (R01752_c)
   NAD + H2O + D-Glyceraldehyde => NADH + 2 H+ + Glycerate  (cytosol)

17. Glycerol:NAD+ oxidoreductase (R01036_c)
   NADH + H+ + D-Glyceraldehyde => NAD + Glycerol  (cytosol)

18. Glycerol:NADP+ 2-oxidoreductase (R01039_c)
   NADP + Glycerol => NADPH + H+ + Glycerone  (cytosol)

19. ATP:glycerone phosphotransferase (R01011_c)
   Glycerone + ATP => H+ + Glycerone-phosphate + ADP  (cytosol)

20. ATP:glycerol 3-phosphotransferase (R00847_c)
   Glycerol + ATP => Glycerol-3-phosphate + H+ + ADP  (cytosol)

21. Glycerol-3-phosphate phosphohydrolase (R00841_c)
   Glycerol-3-phosphate + H2O => Phosphate + Glycerol  (cytosol)

22. Triacylglycerol acylhydrolase (R02250_ex)
   Triglyceride + H2O => Fatty acid + 1,2-Diacyl-sn-glycerol  (ex)

23. 1,2-Diacyl-sn-glycerol acylhydrolase (R02687_ex)
   H2O + 1,2-Diacyl-sn-glycerol => Fatty acid + Glyceride  (ex)

24. Triacylglycerol acylhydrolase (R02250_m)
   Triglyceride + H2O => Fatty acid + 1,2-Diacyl-sn-glycerol  (mitochondrion)

25. 1,2-Diacyl-sn-glycerol acylhydrolase (R02687_m)
   H2O + 1,2-Diacyl-sn-glycerol => Fatty acid + Glyceride  (mitochondrion)

26. 1,2-Diacyl-sn-glycerol 3-phosphate phosphohydrolase (R02239_n)
   1,2-diacyl-sn-glycerol 3-phosphate + H2O => Phosphate + 2 H+ + 1,2-Diacyl-sn-glycerol  (nucleus)

27. ATP:glycerol 3-phosphotransferase (R00847_m)
   Glycerol + ATP => Glycerol-3-phosphate + H+ + ADP  (mitochondrion)